Carbon fixation in photosynthetic organisms in Aliivibrio salmonicida
Subsystem of Aliivibrio_salmonicida_A_A25_bc69__testmultiplegenomes_RAST_fbamodel_SEED_model (TheMEMOLab/SalmonMicrobialGenomeAtlas_SMGA), a genome-scale metabolic model of Aliivibrio salmonicida. It holds 3 reactions and 4 genes.
The model file names no subsystems; reactions are grouped by the subsystem or pathway that their identifiers have in BiGG, VMH, KEGG or MetaCyc, so a group may be only a fragment of its pathway.

reaction | equation | compartment | EC | gene rule | PMID
Sedoheptulose 1,7-bisphosphate D-glyceraldehyde-3-phosphate-lyase | Sedoheptulose 1,7-bisphosphate ⇌ Glycerone-phosphate + D-Erythrose4-phosphate | cytosol_0 | 4.1.2.-, 4.1.2.13 | Aliivibrio_salmonicida_A_A25_bc69__testmultiplegenomes.RAST.CDS.439 | -
D Fructose 6 phosphate D glyceraldehyde 3 phosphate glycolaldehyde transferase | D-fructose-6-phosphate + Glyceraldehyde3-phosphate ⇌ D-Xylulose5-phosphate + D-Erythrose4-phosphate | cytosol_0 | 2.2.1.1 | Aliivibrio_salmonicida_A_A25_bc69__testmultiplegenomes.RAST.CDS.436 or Aliivibrio_salmonicida_A_A25_bc69__testmultiplegenomes.RAST.CDS.3265 | -
ATP:D-ribulose-5-phosphate 1-phosphotransferase | ATP + D-Ribulose5-phosphate → ADP + H+ + D-Ribulose 1,5-bisphosphate | cytosol_0 | 2.7.1.19 | Aliivibrio_salmonicida_A_A25_bc69__testmultiplegenomes.RAST.CDS.182 | -

Genes: Aliivibrio_salmonicida_A_A25_bc69__testmultiplegenomes.RAST.CDS.439, Aliivibrio_salmonicida_A_A25_bc69__testmultiplegenomes.RAST.CDS.436, Aliivibrio_salmonicida_A_A25_bc69__testmultiplegenomes.RAST.CDS.3265, Aliivibrio_salmonicida_A_A25_bc69__testmultiplegenomes.RAST.CDS.182